One subsystem of recon2 (ImNotaGit/MTA), a genome-scale metabolic model of Homo sapiens: 309 reactions and 46 genes (part 1 of 2).

- 10-formyltetrahydrofolate-[Glu](5) [mitochondrion] => 10-formyltetrahydrofolate-[Glu](5) [cytosol]. 5-glutamyl-10FTHF transport, mitochondrial, no gene assigned. PMID 11375437. mechanism is unknown IT
- 10-formyltetrahydrofolate-[Glu](6) [mitochondrion] => 10-formyltetrahydrofolate-[Glu](6) [cytosol]. 6-glutamyl-10FTHF transport, mitochondrial, no gene assigned. PMID 11375437. mechanism is unknown IT
- 10-formyltetrahydrofolate-[Glu](7) [mitochondrion] => 10-formyltetrahydrofolate-[Glu](7) [cytosol]. 7-glutamyl-10FTHF transport, mitochondrial, no gene assigned. PMID 11375437. mechanism is unknown IT
- 10-Formyltetrahydrofolate [cytosol] <=> 10-Formyltetrahydrofolate [mitochondrion]. 10-Formyltetrahydrofolate mitochondrial transport via diffusion, no gene assigned. PMID 11375437.
- 11-deoxycortisol [cytosol] <=> 11-deoxycortisol [mitochondrion]. 11-deoxycortisol intracellular transport, no gene assigned. unknown mechanism NJ
- 11-deoxycorticosterone [cytosol] <=> 11-deoxycorticosterone [mitochondrion]. 11-deoxycorticosterone intracellular transport, no gene assigned. unknown mechanism NJ
- 24R,25-Dihyoxyvitamin D2 [mitochondrion] => 24R,25-Dihyoxyvitamin D2 [cytosol]. 24,25-Dihydroxyvitamin D2 transport from mitochondria, no gene assigned.
- (24R)-24,25-dihydroxycalciol [mitochondrion] => (24R)-24,25-dihydroxycalciol [cytosol]. 24,25-Dihydroxyvitamin D3 transport from mitochondria, no gene assigned.
- (S)-3-aminoisobutyric acid [mitochondrion] => (S)-3-aminoisobutyric acid [cytosol]. 3-amino-isobutyrate transport, mitochondrial, encoded by (ABAT) or (ABAT).
- proton [cytosol] + 3-methyl-2-oxobutanoate [cytosol] => proton [mitochondrion] + 3-methyl-2-oxobutanoate [mitochondrion]. 3-methyl-2-oxobutanoate mitochondrial transport via proton symport, no gene assigned. PMID 8428987.
- proton [cytosol] + 3-methyl-2-oxopentanoate [cytosol] => proton [mitochondrion] + 3-methyl-2-oxopentanoate [mitochondrion]. 3-Methyl-2-oxopentanoate mitochondrial transport via proton symport, no gene assigned. PMID 8428987.
- 4-Aminobutanoate [cytosol] <=> 4-Aminobutanoate [mitochondrion]. 4-aminobutanoate mitochondrial transport via diffusion, no gene assigned. PMID 10407778.
- proton [cytosol] + 4-methyl-2-oxopentanoate [cytosol] => proton [mitochondrion] + 4-methyl-2-oxopentanoate [mitochondrion]. 4-methyl-2-oxopentanoate mitochondrial transport  via proton symport, no gene assigned. PMID 8428987.
- 4-methylpentanal [cytosol] <=> 4-methylpentanal [mitochondrion]. 4-methylpentanal transport (mitochondria), no gene assigned. PMID 8428987.
- pentaglutamyl folate (THF) [mitochondrion] => pentaglutamyl folate (THF) [cytosol]. 5-glutamyl-THF transport,m mitochondrial, no gene assigned. PMID 11375437. unknown mechanism. IT
- hexaglutamyl folate (DHF) [mitochondrion] => hexaglutamyl folate (DHF) [cytosol]. 6-glutamyl-DHF transport,m mitochondrial, no gene assigned. PMID 11375437. unknown mechanism. IT
- hexaglutamyl folate (THF) [mitochondrion] => hexaglutamyl folate (THF) [cytosol]. 6-glutamyl-THF transport,m mitochondrial, no gene assigned. PMID 11375437. unknown mechanism. IT
- heptaglutamyl folate (DHF) [mitochondrion] => heptaglutamyl folate (DHF) [cytosol]. 7-glutamyl-DHF transport,m mitochondrial, no gene assigned. PMID 11375437. unknown mechanism. IT
- heptaglutamyl folate (THF) [mitochondrion] => heptaglutamyl folate (THF) [cytosol]. 7-glutamyl-THF transport,m mitochondrial, no gene assigned. PMID 11375437. unknown mechanism. IT
- ammonioacetone [mitochondrion] => ammonioacetone [cytosol]. Aminoacetone transport (mitochondrial), no gene assigned.
- proton [cytosol] + acetoacetate [cytosol] <=> proton [mitochondrion] + acetoacetate [mitochondrion]. Acetoacetate mitochondrial transport via H+ symport, encoded by SLC16A1. PMID 28726, 627555. IT, TDV changed name from "tm2" to "t2m" - NCD
- pyruvate [mitochondrion] + acetoacetate [cytosol] <=> pyruvate [cytosol] + acetoacetate [mitochondrion]. Active transport (EC 1.3.1.27), no gene assigned.
- proton [cytosol] + pyruvate [cytosol] <=> proton [mitochondrion] + pyruvate [mitochondrion]. pyruvate mitochondrial transport via proton symport, encoded by SLC16A1. PMID 14598172, 6987111. IF changed name from "tm" to "t2m" - NCD
- acetaldehyde [mitochondrion] <=> acetaldehyde [cytosol]. acetaldehyde mitochondrial diffusion, no gene assigned. PMID 9028626.
- proton [cytosol] + Acetone [cytosol] <=> proton [mitochondrion] + Acetone [mitochondrion]. acetone mitochondrial transport via proton symport, encoded by SLC16A1.
- Acetone [mitochondrion] => Acetone [extracellular space]. Free diffusion, no gene assigned. PMID 4358819. Closed in the default model.
- O-acetylcarnitine [cytosol] => O-acetylcarnitine [mitochondrion]. O-acetylcarnintine transport into mitochondria via diffusion, encoded by SLC25A20. PMID 14598172, 977593.
- proton [cytosol] + acetate [cytosol] <=> proton [mitochondrion] + acetate [mitochondrion]. acetate mitochondrial transport via proton symport, no gene assigned. PMID 10198029, 15755952.
- Adenosine [cytosol] <=> Adenosine [mitochondrion]. adenosine facilated transport in mitochondria, encoded by SLC29A1. PMID 10722669, 12838422, 14607828.
- aldosterone [cytosol] <=> aldosterone [mitochondrion]. aldosterone intracellular transport, no gene assigned. specific mechanism not known NJ
- S-Adenosyl-L-methionine [cytosol] + S-Adenosyl-L-homocysteine [mitochondrion] <=> S-Adenosyl-L-homocysteine [cytosol] + S-Adenosyl-L-methionine [mitochondrion]. S-Adenosyl-L-methionine reversible transport, mitochondrial, encoded by (SLC25A26) or (SLC25A26) or (SLC25A26). PMID 14674884. Added by RS/TV (6/17/05)
- S-Adenosyl-L-homocysteine [mitochondrion] <=> S-Adenosyl-L-homocysteine [cytosol]. diffusion of S-Adenosyl-L-homocysteine, no gene assigned. PMID 8283303.
- S-Adenosyl-L-methionine [cytosol] <=> S-Adenosyl-L-methionine [mitochondrion]. diffusion of S-Adenosyl-L-methionine, no gene assigned.
- L-asparagine [cytosol] => L-asparagine [mitochondrion]. L-asparagine transport, mitochondrial, no gene assigned.
- ADP [cytosol] + ATP [mitochondrion] => ATP [cytosol] + ADP [mitochondrion]. ADP/ATP transporter, mitochondrial (EC 2.7.4.6), encoded by (SLC25A4) or (SLC25A6) or (SLC25A5). PMID 14598172.
- beta-alanine [cytosol] <=> beta-alanine [mitochondrion]. Beta-alanine reversible mitochondrial transport (diffusion), no gene assigned. PMID 15304357.
- proton [cytosol] + (R)-3-hydroxybutyrate [cytosol] <=> proton [mitochondrion] + (R)-3-hydroxybutyrate [mitochondrion]. (R)-3-Hydroxybutanoate mitochondrial transport via H+ symport, no gene assigned. PMID 3427918.
- proton [cytosol] + Biotin [cytosol] <=> proton [mitochondrion] + Biotin [mitochondrion]. Biotin reversible transport via proton symport, mitochondria, encoded by SLC16A1. PMID 12949353, 15121743, 16011464.
- proton [cytosol] + butyrate [cytosol] <=> proton [mitochondrion] + butyrate [mitochondrion]. Butyrate mitochondrial transport via proton symport, reversible, encoded by SLC16A1.
- Cob(II)alamin [cytosol] => Cob(II)alamin [mitochondrion]. Cob(II)alamine transport, mitochondrial, encoded by MMAA. PMID 12438653, 14633777, 6313022.
- Calcitroic acid (D3) [mitochondrion] => Calcitroic acid (D3) [cytosol]. Calcitroic acid transport from mitochondria, no gene assigned.
- CDP-diacylglycerol(2-) [cytosol] <=> CDP-diacylglycerol(2-) [mitochondrion]. intracellular transport, no gene assigned. unknown mechanism, presumed diffusion NJ
- Choline [cytosol] <=> Choline [mitochondrion]. choline transport via diffusion (cytosol to mitochondria), no gene assigned. PMID 10984.
- cholesterol [lysosome] <=> cholesterol [mitochondrion]. cholesterol intracellular transport, encoded by STARD3. PMID 12070139, 12370263, 12770731. specific mechanism not known, proton dependence for trans-mit transport has been suggested, however directionality and stoichiometry has not yet been elucidated. see PMID: 12770731 and others NJ. NS: transport from lysozyme to mitochondria?
- cholesterol [endoplasmic reticulum] <=> cholesterol [mitochondrion]. cholesterol intracellular transport, no gene assigned. PMID 12370263, 12770731. specific mechanism not known, proton dependence for trans-mit transport has been suggested, however directionality and stoichiometry has not yet been elucidated. see PMID: 12770731 and others NJ
- cholesterol [cytosol] <=> cholesterol [mitochondrion]. cholesterol intracellular transport, no gene assigned. PMID 12370263, 12770731. specific mechanism not known, proton dependence for trans-mit transport has been suggested, however directionality and stoichiometry has not yet been elucidated. see PMID: 12770731 and others NJ
- carbon dioxide [cytosol] <=> carbon dioxide [mitochondrion]. CO2 transport (diffusion), mitochondrial, no gene assigned. PMID 3081508.
- Coenzyme A [cytosol] <=> Coenzyme A [mitochondrion]. CoA transporter, encoded by SLC25A16. PMID 14598172. TV May not a "real" transporter, use in heart mitochondria model only
- cortisol [cytosol] <=> cortisol [mitochondrion]. cortisol intracellular transport, no gene assigned. unknown mechanism NJ
- corticosterone [cytosol] <=> corticosterone [mitochondrion]. corticosterone intracellular transport, no gene assigned. unknown mechanism NJ
- hydrogen cyanide [cytosol] <=> hydrogen cyanide [mitochondrion]. Cyanide transport via diffusion (mitochondrial), no gene assigned. assumed to be readily diffusible  MM
- Cytidine [cytosol] <=> Cytidine [mitochondrion]. cytidine facilated transport in mitochondria, encoded by SLC29A1. PMID 10722669, 12838422, 14607828.
- all trans Decaprenyl diphosphate [cytosol] <=> all trans Decaprenyl diphosphate [mitochondrion]. lipid, flip-flop intracellular transport, no gene assigned. PMID 12840657. ubiquinone precursor, transport by "diffusion" -> actually beleived to be flip-flop mechanism (PMID: 12840657). NJ
- Deoxyguanosine [cytosol] <=> Deoxyguanosine [mitochondrion]. deoyguanosine transport in mitochondria, no gene assigned. PMID 3696164.
- 7,8-Dihydrofolate [cytosol] <=> 7,8-Dihydrofolate [mitochondrion]. dihydrofolate reversible mitochondrial transport, no gene assigned. PMID 11375437.
- proton [cytosol] + (R)-lactate [cytosol] <=> proton [mitochondrion] + (R)-lactate [mitochondrion]. D-lactate transport, mitochondrial, encoded by SLC16A1.
- N,N-dimethylglycine [cytosol] <=> N,N-dimethylglycine [mitochondrion]. dimethylglycine transport via diffusion (cytosol to mitochondria), no gene assigned.
- ADP [mitochondrion] + dATP [cytosol] => ADP [cytosol] + dATP [mitochondrion]. dATP transport via ADP antiport, encoded by SLC25A19. PMID 11226231.
- ATP [mitochondrion] + dATP [cytosol] => ATP [cytosol] + dATP [mitochondrion]. dATP transport via ATP antiport, encoded by SLC25A19. PMID 11226231.
- ADP [mitochondrion] + dUTP [cytosol] => ADP [cytosol] + dUTP [mitochondrion]. dUTP transport via ADP antiport, encoded by SLC25A19. PMID 11226231.
- ATP [mitochondrion] + dUTP [cytosol] => ATP [cytosol] + dUTP [mitochondrion]. dUTP transport via ATP antiport, encoded by SLC25A19. PMID 11226231.
- ATP [mitochondrion] + dTTP [cytosol] => ATP [cytosol] + dTTP [mitochondrion]. dTTP transport via ATP antiport, encoded by SLC25A19. PMID 11226231.
- ADP [mitochondrion] + dTTP [cytosol] => ADP [cytosol] + dTTP [mitochondrion]. dTTP transport via ADP antiport, encoded by SLC25A19. PMID 11226231.
- ADP [mitochondrion] + dCTP [cytosol] => ADP [cytosol] + dCTP [mitochondrion]. dCTP transport via ADP antiport, encoded by SLC25A19. PMID 11226231.
- ATP [mitochondrion] + dCTP [cytosol] => ATP [cytosol] + dCTP [mitochondrion]. dCTP transport via ATP antiport, encoded by SLC25A19. PMID 11226231.
- ATP [mitochondrion] + dGTP [cytosol] => ATP [cytosol] + dGTP [mitochondrion]. dGTP transport via ATP antiport, encoded by SLC25A19. PMID 11226231.
- ADP [mitochondrion] + dGTP [cytosol] => ADP [cytosol] + dGTP [mitochondrion]. dGTP transport via ADP antiport, encoded by SLC25A19. PMID 11226231.
- formaldehyde [mitochondrion] <=> formaldehyde [cytosol]. formaldehyde transport via diffusion (mitochondrial), no gene assigned.
- proton [cytosol] + Fe2+ [cytosol] => proton [mitochondrion] + Fe2+ [mitochondrion]. iron (II) transport, no gene assigned. PMID 10383398, 12755454. TDV Lange H, 1999.
- Formate [mitochondrion] <=> Formate [cytosol]. formate mitochondrial transport, no gene assigned.
- Sulfite [mitochondrion] + Fumarate [cytosol] <=> Sulfite [cytosol] + Fumarate [mitochondrion]. Fumarate:sulfite antiport, mitochondrial, encoded by SLC25A10. PMID 14598172, 4441366.
- Fumarate [cytosol] + sulfate [mitochondrion] <=> Fumarate [mitochondrion] + sulfate [cytosol]. Fumarate:sulfate antiport, mitochondrial, encoded by SLC25A10. PMID 14598172, 4441366.
- hydrogenphosphate [mitochondrion] + Fumarate [cytosol] <=> hydrogenphosphate [cytosol] + Fumarate [mitochondrion]. fumarate transport, mitochondrial, encoded by SLC25A10. PMID 14598172, 3587497.
- Fumarate [cytosol] + thiosulfate(2-) [mitochondrion] <=> Fumarate [mitochondrion] + thiosulfate(2-) [cytosol]. Fumarate:thiosulfate antiport, mitochondrial, encoded by SLC25A10. PMID 14598172, 4441366.
- Fumarate [cytosol] + Succinate [mitochondrion] <=> Succinate [cytosol] + Fumarate [mitochondrion]. Mitochondrial Carrier (MC) TCDB:2.A.29.2.2, encoded by FASN. PMID 10585886, 14598172, 17173541, 18406340, 4424886, 4441366, 5099217, 8329439.
- Fumarate [cytosol] + (S)-malate(2-) [mitochondrion] <=> (S)-malate(2-) [cytosol] + Fumarate [mitochondrion]. Mitochondrial Carrier (MC) TCDB:2.A.29.2.2, encoded by FASN. PMID 10585886, 14598172, 17173541, 18406340, 4424886, 4441366, 5099217, 8329439.
- 2-Oxoglutarate [mitochondrion] + (S)-malate(2-) [cytosol] <=> 2-Oxoglutarate [cytosol] + (S)-malate(2-) [mitochondrion]. alpha-ketoglutarate/malate transporter, encoded by SLC25A11. PMID 14598172.
- 2-Oxoglutarate [cytosol] + Succinate [mitochondrion] <=> 2-Oxoglutarate [mitochondrion] + Succinate [cytosol]. Mitochondrial Carrier (MC) TCDB:2.A.29.2.2, encoded by FASN. PMID 10585886, 14598172, 17173541, 18406340, 4424886, 4441366, 5099217, 8329439.
- 2-Oxoglutarate [cytosol] + Citrate [mitochondrion] <=> 2-Oxoglutarate [mitochondrion] + Citrate [cytosol]. Mitochondrial Carrier (MC) TCDB:2.A.29.7.2, no gene assigned. PMID 14598172, 16919238, 17173541, 18406340, 8132483.
- 2-Oxoglutarate [cytosol] + cis-aconitate(3-) [mitochondrion] <=> 2-Oxoglutarate [mitochondrion] + cis-aconitate(3-) [cytosol]. Mitochondrial Carrier (MC) TCDB:2.A.29.7.2, no gene assigned. PMID 14598172, 16919238, 17173541, 18406340, 8132483.
- Citrate [mitochondrion] + cis-aconitate(3-) [cytosol] <=> Citrate [cytosol] + cis-aconitate(3-) [mitochondrion]. Mitochondrial Carrier (MC) TCDB:2.A.29.7.2, no gene assigned. PMID 14598172.
- Isocitrate [mitochondrion] + cis-aconitate(3-) [cytosol] <=> Isocitrate [cytosol] + cis-aconitate(3-) [mitochondrion]. Mitochondrial Carrier (MC) TCDB:2.A.29.7.2, no gene assigned. PMID 14598172.
- Succinate [cytosol] + cis-aconitate(3-) [mitochondrion] <=> Succinate [mitochondrion] + cis-aconitate(3-) [cytosol]. Mitochondrial Carrier (MC) TCDB:2.A.29.7.2, no gene assigned. PMID 14598172, 16919238, 17173541, 18406340, 8132483.
- (S)-malate(2-) [cytosol] + cis-aconitate(3-) [mitochondrion] <=> (S)-malate(2-) [mitochondrion] + cis-aconitate(3-) [cytosol]. Mitochondrial Carrier (MC) TCDB:2.A.29.7.2, no gene assigned. PMID 14598172, 16919238, 17173541, 18406340, 8132483.
- oxalate(2-) [cytosol] + cis-aconitate(3-) [mitochondrion] <=> cis-aconitate(3-) [cytosol] + oxalate(2-) [mitochondrion]. Mitochondrial Carrier (MC) TCDB:2.A.29.7.2, no gene assigned. PMID 14598172, 16919238, 17173541, 18406340, 8132483.
- proton [cytosol] + 2-Oxoglutarate [mitochondrion] + cis-aconitate(3-) [cytosol] => proton [mitochondrion] + 2-Oxoglutarate [cytosol] + cis-aconitate(3-) [mitochondrion]. Mitochondrial Carrier (MC) TCDB:2.A.29.7.2, encoded by (ABCD1) or (U52111.1). PMID 14598172.
- Phosphoenolpyruvate [cytosol] + cis-aconitate(3-) [mitochondrion] => Phosphoenolpyruvate [mitochondrion] + cis-aconitate(3-) [cytosol]. Mitochondrial Carrier (MC) TCDB:2.A.29.7.2, no gene assigned. PMID 14598172.
- proton [cytosol] + Succinate [mitochondrion] + cis-aconitate(3-) [cytosol] => proton [mitochondrion] + Succinate [cytosol] + cis-aconitate(3-) [mitochondrion]. Mitochondrial Carrier (MC) TCDB:2.A.29.7.2, no gene assigned. PMID 14598172.
- hydrogenphosphate [mitochondrion] + Succinate [cytosol] <=> hydrogenphosphate [cytosol] + Succinate [mitochondrion]. succinate transport, mitochondrial, encoded by SLC25A10. PMID 14598172.
- Succinate [cytosol] + sulfate [mitochondrion] <=> sulfate [cytosol] + Succinate [mitochondrion]. Mitochondrial Carrier (MC) TCDB:2.A.29.2.2, encoded by UROD. PMID 10585886, 14598172, 4424886, 4441366, 5099217, 8329439.
- (S)-malate(2-) [cytosol] + sulfate [mitochondrion] <=> (S)-malate(2-) [mitochondrion] + sulfate [cytosol]. Malate:sulfate antiport, mitochondrial, encoded by SLC25A10. PMID 14598172, 4441366.
- Citrate [cytosol] + (S)-malate(2-) [mitochondrion] <=> Citrate [mitochondrion] + (S)-malate(2-) [cytosol]. citrate transport, mitochondrial, encoded by SLC25A1. PMID 14598172. antiport with malate IF
- Citrate [cytosol] + Phosphoenolpyruvate [mitochondrion] <=> Phosphoenolpyruvate [cytosol] + Citrate [mitochondrion]. citrate transport, mitochondrial, encoded by SLC25A1. PMID 14598172. antiport with PEP IF
- Citrate [cytosol] + Succinate [mitochondrion] <=> Citrate [mitochondrion] + Succinate [cytosol]. Mitochondrial Carrier (MC) TCDB:2.A.29.7.2, no gene assigned. PMID 14598172, 16919238, 17173541, 18406340, 8132483.
- Citrate [cytosol] + Isocitrate [mitochondrion] <=> Isocitrate [cytosol] + Citrate [mitochondrion]. Mitochondrial Carrier (MC) TCDB:2.A.29.7.2, no gene assigned. PMID 14598172.
- Citrate [mitochondrion] + oxalate(2-) [cytosol] <=> Citrate [cytosol] + oxalate(2-) [mitochondrion]. Mitochondrial Carrier (MC) TCDB:2.A.29.7.2, no gene assigned. PMID 14598172, 16919238, 17173541, 18406340, 8132483.
- proton [cytosol] + 2-Oxoglutarate [mitochondrion] + Citrate [cytosol] => proton [mitochondrion] + 2-Oxoglutarate [cytosol] + Citrate [mitochondrion]. Mitochondrial Carrier (MC) TCDB:2.A.29.7.2, no gene assigned. PMID 14598172.
- 2-Oxoglutarate [cytosol] + hydrogenphosphate [mitochondrion] => hydrogenphosphate [cytosol] + 2-Oxoglutarate [mitochondrion]. Mitochondrial Carrier (MC) TCDB:2.A.29.2.7, no gene assigned. PMID 10585886, 14598172, 4424886, 4441366, 5099217, 8329439.
- proton [cytosol] + 2-Oxoglutarate [mitochondrion] + Isocitrate [cytosol] => proton [mitochondrion] + 2-Oxoglutarate [cytosol] + Isocitrate [mitochondrion]. Mitochondrial Carrier (MC) TCDB:2.A.29.7.2, encoded by (ABCD1) or (U52111.1). PMID 14598172.
- 2-Oxoglutarate [mitochondrion] + Reduced glutathione [cytosol] <=> 2-Oxoglutarate [cytosol] + Reduced glutathione [mitochondrion]. Mitochondrial Carrier (MC) TCDB:2.A.29.2.1, no gene assigned. PMID 15845418.
- hydrogenphosphate [mitochondrion] + Reduced glutathione [cytosol] <=> hydrogenphosphate [cytosol] + Reduced glutathione [mitochondrion]. Mitochondrial Carrier (MC) TCDB:2.A.29.2.7, encoded by (AA526438.1) or (H17063.1) or (MECR) or (PECR). PMID 15845418, 16600197, 9639574.
- Isocitrate [mitochondrion] + (S)-malate(2-) [cytosol] <=> Isocitrate [cytosol] + (S)-malate(2-) [mitochondrion]. Mitochondrial Carrier (MC) TCDB:2.A.29.7.2, no gene assigned. PMID 14598172, 16919238, 17173541, 18406340, 8132483.
- Isocitrate [mitochondrion] + Succinate [cytosol] <=> Isocitrate [cytosol] + Succinate [mitochondrion]. Mitochondrial Carrier (MC) TCDB:2.A.29.7.2, no gene assigned. PMID 14598172, 16919238, 17173541, 18406340, 8132483.
- Isocitrate [mitochondrion] + oxalate(2-) [cytosol] <=> Isocitrate [cytosol] + oxalate(2-) [mitochondrion]. Mitochondrial Carrier (MC) TCDB:2.A.29.7.2, no gene assigned. PMID 14598172, 16919238, 17173541, 18406340, 8132483.
- proton [cytosol] + Isocitrate [cytosol] + Succinate [mitochondrion] => proton [mitochondrion] + Isocitrate [mitochondrion] + Succinate [cytosol]. Mitochondrial Carrier (MC) TCDB:2.A.29.7.2, encoded by (ABCD1) or (U52111.1). PMID 14598172.
- Phosphoenolpyruvate [cytosol] + Isocitrate [mitochondrion] => Isocitrate [cytosol] + Phosphoenolpyruvate [mitochondrion]. Mitochondrial Carrier (MC) TCDB:2.A.29.7.2, no gene assigned. PMID 14598172.
- proton [cytosol] + Isocitrate [cytosol] + (S)-malate(2-) [mitochondrion] => proton [mitochondrion] + Isocitrate [mitochondrion] + (S)-malate(2-) [cytosol]. Mitochondrial Carrier (MC) TCDB:2.A.29.7.2, encoded by (ABCD1) or (U52111.1). PMID 14598172.
- Sulfite [mitochondrion] + (S)-malate(2-) [cytosol] <=> Sulfite [cytosol] + (S)-malate(2-) [mitochondrion]. Malate:sulfite antiport, mitochondrial, encoded by SLC25A10. PMID 14598172, 4441366.
- hydrogenphosphate [mitochondrion] + (S)-malate(2-) [cytosol] <=> hydrogenphosphate [cytosol] + (S)-malate(2-) [mitochondrion]. malate transport, mitochondrial, encoded by SLC25A10. PMID 14598172.
- (S)-malate(2-) [cytosol] + thiosulfate(2-) [mitochondrion] <=> (S)-malate(2-) [mitochondrion] + thiosulfate(2-) [cytosol]. Malate:thiosulfate antiport, mitochondrial, encoded by SLC25A10. PMID 14598172, 4441366.
- proton [cytosol] + (S)-malate(2-) [mitochondrion] + cis-aconitate(3-) [cytosol] => proton [mitochondrion] + (S)-malate(2-) [cytosol] + cis-aconitate(3-) [mitochondrion]. Mitochondrial Carrier (MC) TCDB:2.A.29.7.2, no gene assigned. PMID 14598172.
- Sulfite [mitochondrion] + Succinate [cytosol] <=> Sulfite [cytosol] + Succinate [mitochondrion]. Mitochondrial Carrier (MC) TCDB:2.A.29.2.2, encoded by GCH1. PMID 10585886, 14598172, 4424886, 4441366, 5099217, 8329439.
- Sulfite [mitochondrion] + Malonate [cytosol] <=> Sulfite [cytosol] + Malonate [mitochondrion]. Mitochondrial Carrier (MC) TCDB:2.A.29.2.2, encoded by GCH1. PMID 10585886, 14598172, 4424886, 4441366, 5099217, 8329439.
- hydrogenphosphate [mitochondrion] + Malonate [cytosol] <=> hydrogenphosphate [cytosol] + Malonate [mitochondrion]. Mitochondrial Carrier (MC) TCDB:2.A.29.2.2, encoded by GCH1. PMID 10585886, 14598172, 4424886, 4441366, 5099217, 8329439.
- sulfate [mitochondrion] + Malonate [cytosol] <=> sulfate [cytosol] + Malonate [mitochondrion]. Mitochondrial Carrier (MC) TCDB:2.A.29.2.2, encoded by GCH1. PMID 10585886, 14598172, 4424886, 4441366, 5099217, 8329439.
- proton [cytosol] + Citrate [cytosol] + Succinate [mitochondrion] => proton [mitochondrion] + Citrate [mitochondrion] + Succinate [cytosol]. Mitochondrial Carrier (MC) TCDB:2.A.29.7.2, encoded by (ABCD1) or (U52111.1). PMID 14598172.
- proton [cytosol] + Isocitrate [cytosol] + oxalate(2-) [mitochondrion] => proton [mitochondrion] + Isocitrate [mitochondrion] + oxalate(2-) [cytosol]. Mitochondrial Carrier (MC) TCDB:2.A.29.7.2, encoded by (ABCD1) or (U52111.1). PMID 14598172.
- hydrogenphosphate [mitochondrion] + oxalate(2-) [cytosol] <=> hydrogenphosphate [cytosol] + oxalate(2-) [mitochondrion]. Mitochondrial Carrier (MC) TCDB:2.A.29.2.7, no gene assigned. PMID 10585886, 14598172, 4424886, 4441366, 5099217, 8329439.
- proton [cytosol] + Citrate [cytosol] + oxalate(2-) [mitochondrion] => proton [mitochondrion] + Citrate [mitochondrion] + oxalate(2-) [cytosol]. Mitochondrial Carrier (MC) TCDB:2.A.29.7.2, encoded by (ABCD1) or (U52111.1). PMID 14598172.
- proton [cytosol] + cis-aconitate(3-) [cytosol] + oxalate(2-) [mitochondrion] => proton [mitochondrion] + oxalate(2-) [cytosol] + cis-aconitate(3-) [mitochondrion]. Mitochondrial Carrier (MC) TCDB:2.A.29.7.2, no gene assigned. PMID 14598172.
- L-glutamine [cytosol] => L-glutamine [mitochondrion]. L-glutamine transport via electroneutral transporter, no gene assigned. TV (6/7/2005) Study in rat liver (Soboll, 1991)
- glyoxylate [cytosol] <=> glyoxylate [mitochondrion]. glyoxylate transport, mitochondrial, no gene assigned. PMID 15240345.
- glycine betaine [mitochondrion] <=> glycine betaine [cytosol]. Glycine betaine transport via diffusion (mitochondria to cytosol), no gene assigned. PMID 8443213.
- Glycerol [cytosol] <=> Glycerol [mitochondrion]. glycerol transport, no gene assigned.
- Glycine [cytosol] <=> Glycine [mitochondrion]. glycine passive transport to mitochondria, no gene assigned. PMID 7388024. TDV Biochim Biophys Acta. 1980 Jun 6;598(3):588-94
- Guanosine [cytosol] <=> Guanosine [mitochondrion]. guanosine facilated transport in mitochondria, encoded by SLC29A1. PMID 10722669, 12838422, 14607828.
- Hydrogen peroxide [cytosol] => Hydrogen peroxide [mitochondrion]. hydrogen peroxide mitochondrial transport, no gene assigned. PMID 2989289.
- Water [cytosol] <=> Water [mitochondrion]. H2O transport, mitochondrial, encoded by AQP8. PMID 15749715.
- Hydroxymethylglutaryl-CoA [cytosol] <=> Hydroxymethylglutaryl-CoA [mitochondrion]. Hydroxymethylglutaryl-CoA reversible mitochondrial transport, no gene assigned. PMID 14713247.
- proton [cytosol] => proton [mitochondrion]. Uncoupling protein, encoded by (SLC25A14) or (UCP3) or (UCP3) or (UCP2) or (SLC25A14) or (UCP1) or (SLC25A27). PMID 14598172.
- L-isoleucine [cytosol] <=> L-isoleucine [mitochondrion]. Isoleucine mitochondrial transport, no gene assigned. PMID 11004451.
- Inosine [cytosol] <=> Inosine [mitochondrion]. inosine facilated transport in mitochondria, encoded by SLC29A1. PMID 10722669, 12838422, 14607828.
- L-leucine [cytosol] <=> L-leucine [mitochondrion]. leucine mitochondrial transport, no gene assigned. PMID 11004451.
- (S)-lactate [cytosol] => (S)-lactate [mitochondrion]. L-lactate transport via diffusion (cytosol to mitochondria), encoded by AQP9. PMID 12096044, 16126913, 9733774. Closed in the default model.
- proton [cytosol] + (S)-lactate [cytosol] => proton [mitochondrion] + (S)-lactate [mitochondrion]. L-lactate transport, mitochondrial, encoded by SLC16A1. Closed in the default model.
- N-acetyl-L-aspartate(2-) [mitochondrion] => N-acetyl-L-aspartate(2-) [cytosol]. N-acetyl-L-aspartate transport (mitochondria to cytosol), no gene assigned. PMID 11279290.
- superoxide [cytosol] <=> superoxide [mitochondrion]. superoxide anion transport via diffusion (mitochondria), no gene assigned. PMID 12939409.
- O2 [cytosol] <=> O2 [mitochondrion]. O2 transport (diffusion), no gene assigned. PMID 2551143.
- Octanoyl-CoA (n-C8:0CoA) [cytosol] => Octanoyl-CoA (n-C8:0CoA) [mitochondrion]. Octanoyl-CoA transport, diffusion, no gene assigned.
- Water [cytosol] + ATP [cytosol] + Phosphatidylcholine [mitochondrion] => ADP [cytosol] + proton [cytosol] + hydrogenphosphate [cytosol] + Phosphatidylcholine [cytosol]. phosphatidylcholine flippase (EC 3.6.3.1), encoded by ATP10A. PMID 10856717, 11353404. See PMID: 10856717 - FLOPPASE activity no detailed data on which compartment ATP hydrolysis occurs, so for the time being assumed to be cytosolic NJ
- phosphatidylethanolamine [cytosol] <=> phosphatidylethanolamine [mitochondrion]. phosphatidylethanolamine scramblase, no gene assigned.
- Water [cytosol] + ATP [cytosol] + phosphatidylethanolamine [cytosol] => ADP [cytosol] + proton [cytosol] + hydrogenphosphate [cytosol] + phosphatidylethanolamine [mitochondrion]. phosphatidylethanolamine flippase (EC 3.6.3.1), encoded by (ATP8A1) or (ATP10A). PMID 10198212, 10856717, 11353404. See PMID: 10856717 - flippase activity no detailed data on which compartment ATP hydrolysis occurs, so for the time being assumed to be cytosolic NJ
- Protoheme [mitochondrion] <=> Protoheme [cytosol]. Heme transport to cytosol, no gene assigned. TDV changed name to"tm" to indicate mitochondrial transport NCD
- proton [cytosol] + hydrogenphosphate [cytosol] => proton [mitochondrion] + hydrogenphosphate [mitochondrion]. phosphate transporter, mitochondrial, encoded by (SLC25A3) or (SLC25A3) or (SLC25A3) or (SLC25A3). PMID 14598172. Closed in the default model.
- propionate [cytosol] => propionate [mitochondrion]. Propionate transport, diffusion, no gene assigned. PMID 8135845. TDV Short-chain fatty acid can diffuse through mitochondrial membrane
- pregnenolone [cytosol] <=> pregnenolone [mitochondrion]. pregnenolone intracellular transport, no gene assigned. unknown mechanism NJ
- L-proline [cytosol] => L-proline [mitochondrion]. L-proline transport, mitochondrial, no gene assigned. Closed in the default model.
- L-glutamate(1-) [mitochondrion] + L-proline [cytosol] <=> L-glutamate(1-) [cytosol] + L-proline [mitochondrion]. Facilitated diffusion, no gene assigned. PMID 11004451, 8898903.
- proton [cytosol] + L-glutamate(1-) [cytosol] + L-aspartate(1-) [mitochondrion] => proton [mitochondrion] + L-glutamate(1-) [mitochondrion] + L-aspartate(1-) [cytosol]. aspartate-glutamate mitochondrial shuttle, encoded by (SLC25A12) or (SLC25A13). PMID 14598172.
- 3-Sulfino-L-alanine [mitochondrion] + L-aspartate(1-) [cytosol] <=> 3-Sulfino-L-alanine [cytosol] + L-aspartate(1-) [mitochondrion]. cysteinesulfinate-aspartate mitochondrial shuttle, encoded by (SLC25A13) or (SLC25A12). PMID 14598172, 486467.
- proton [cytosol] + L-glutamate(1-) [cytosol] <=> proton [mitochondrion] + L-glutamate(1-) [mitochondrion]. L-glutamate reversible transport via proton symport, mitochondrial, encoded by (SLC25A18) or (SLC25A12) or (SLC25A22) or (SLC25A13). PMID 14598172.

Subsystem: Transport, mitochondrial